One subsystem of SRR22360815_bin.4 (ParkinsonLab/Chicken_microbiome), a genome-scale metabolic model of an organism or community that the file does not name: 9 reactions and 3 genes.

reaction | equation | compartment | EC | gene rule | PMID
(2E,6E)-farnesyl-diphosphate:isopentenyl-diphosphate cistransferase (adding 8 isopentenyl units) | 7 Isopentenyldiphosphate + trans,trans,cis-Geranylgeranyl diphosphate => 7 PPi + 7 H+ + Bactoprenyl diphosphate | cytosol | 2.5.1.31 | k141_100977_3308_2622 | -
Undecaprenyl-diphosphate phosphohydrolase | H2O + Bactoprenyl diphosphate => Phosphate + 2 H+ + Undecaprenylphosphate | cytosol | 3.6.1.27 | k141_3720_653_6 or k141_70872_7221_6427 | -
trans,trans,cis-geranylgeranyl-diphosphate:isopentenyl-diphosphate | H+ + Isopentenyldiphosphate + trans,trans,cis-Geranylgeranyl diphosphate => PPi + ditrans,dicis-Pentaprenyl diphosphate | cytosol | 2.5.1.31 | k141_100977_3308_2622 | -
ditrans,dicis-pentaprenyl-diphosphate:isopentenyl-diphosphate | Isopentenyldiphosphate + ditrans,dicis-Pentaprenyl diphosphate => PPi + H+ + ditrans,tricis-Hexaprenyl diphosphate | cytosol | 2.5.1.31 | k141_100977_3308_2622 | -
ditrans,tricis-hexaprenyl-diphosphate:isopentenyl-diphosphate | Isopentenyldiphosphate + ditrans,tricis-Hexaprenyl diphosphate => PPi + H+ + ditrans,tetracis-Heptaprenyl diphosphate | cytosol | 2.5.1.31 | k141_100977_3308_2622 | -
ditrans,tetracis-heptaprenyl-diphosphate:isopentenyl-diphosphate | Isopentenyldiphosphate + ditrans,tetracis-Heptaprenyl diphosphate => PPi + H+ + ditrans,pentacis-Octaprenyl diphosphate | cytosol | 2.5.1.31 | k141_100977_3308_2622 | -
ditrans,pentacis-octaprenyl-diphosphate:isopentenyl-diphosphate | Isopentenyldiphosphate + ditrans,pentacis-Octaprenyl diphosphate => PPi + H+ + ditrans,hexacis-Nonaprenyl diphosphate | cytosol | 2.5.1.31 | k141_100977_3308_2622 | -
ditrans,hexacis-nonaprenyl-diphosphate:isopentenyl-diphosphate | Isopentenyldiphosphate + ditrans,hexacis-Nonaprenyl diphosphate => PPi + 3 H+ + all trans Decaprenyl diphosphate | cytosol | 2.5.1.31 | k141_100977_3308_2622 | -
Di-trans-poly-cis-decaprenylcistransferase | Isopentenyldiphosphate + all trans Decaprenyl diphosphate => PPi + H+ + Bactoprenyl diphosphate | cytosol | 2.5.1.31 | k141_100977_3308_2622 | -

Subsystem: di-trans,poly-cis-undecaprenyl phosphate biosynthesis